AGORA2 Enterococcus faecalis MMH594: Urea cycle
Organism: Enterococcus faecalis MMH594
6 reactions and 7 genes.

reaction | equation | compartment | EC | gene rule | PMID
G5SADs: L-Glutamate 5-Semialdehyde Dehydratase (Spontaneous) | L-Glutamate 5-semialdehyde → 1-Pyrroline-5-carboxylate + H2O + H+ | cytosol | - | - | -
GLYAMDTRc: Glycine Amidinotransferase, Cytosolic | L-arginine + Glycine ⇌ guanidinoacetic acid + Ornithine | cytosol | 2.1.4.1 | EFMMH594_RS04010 | -
OCBT: ornithine carbamoyltransferase | Carbamoyl phosphate + Ornithine ⇌ L-citrulline + H+ + phosphate | cytosol | 2.1.3.3 | 1158653.5.144_21.peg | -
CITRHi: L Citrulline N5 carbamoyldihydrolase | L-citrulline + H2O + 2 H+ → CO2 + Ammonium + Ornithine | cytosol | - | EFMMH594_RS09225 or WP_002367364.1 or WP_002355428.1 | -
ORNDC: Ornithine Decarboxylase | H+ + Ornithine → CO2 + Putrescine | cytosol | 4.1.1.17 | WP_002382299.1 or EFMMH594_RS09960 | -
SPMS: Spermidine Synthase | S-Adenosylmethioninamine + Putrescine → 5-Methylthioadenosine + H+ + Spermidine | cytosol | 2.5.1.16 | - | -

Genes: EFMMH594_RS09225, WP_002367364.1, WP_002355428.1, EFMMH594_RS04010, 1158653.5.144_21.peg, WP_002382299.1, EFMMH594_RS09960